starch biosynthesis in an organism or community that the file does not name
Subsystem of filtered-Reactions.tbl (DriesClose/Validation-PaRMMoSaHN), a genome-scale metabolic model of an organism or community that the file does not name. It holds 14 reactions and 10 genes.

1. ATP:alpha-D-glucose-1-phosphate adenylyltransferase (rxn00695_c0), EC 2.7.7.27
   ATP + Glucose-1-phosphate ⇌ PPi + ADPglucose  (cytosol)
   Genes: KMAKEL_06415 or KMAKEL_06420 or KMAKEL_08740

2. glycogen synthase (ADPGlc) (rxn08615_c0), EC 2.4.1.21
   ADPglucose + glycogen(n-1) → ADP + Glycogen  (cytosol)
   Genes: KMAKEL_14000 or KMAKEL_15630

3. 1,4-alpha-glucan branching enzyme (rxn09399_c0), EC 2.4.1.18
   Amylose ⇌ Glycogen  (cytosol)
   Genes: KMAKEL_07295 or KMAKEL_18125

4. alpha-D-Glucose 1-phosphate 1,6-phosphomutase (rxn00704_c0), EC 5.4.2.2, 2.7.5.1
   Glucose-1-phosphate ⇌ D-glucose-6-phosphate  (cytosol)
   Genes: KMAKEL_07510

5. D-glucose-6-phosphate aldose-ketose-isomerase (rxn00558_c0), EC 5.3.1.9
   D-glucose-6-phosphate ⇌ D-fructose-6-phosphate  (cytosol)
   Genes: KMAKEL_10555

6. beta-D-Glucose 6-phosphate ketol-isomerase (rxn02380_c0), EC 5.3.1.9
   beta-D-Glucose 6-phosphate ⇌ D-fructose-6-phosphate  (cytosol)
   Genes: KMAKEL_10555

7. alpha-D-Glucose 6-phosphate ketol-isomerase (rxn01977_c0), EC 5.3.1.9
   D-glucose-6-phosphate ⇌ beta-D-Glucose 6-phosphate  (cytosol)
   Genes: KMAKEL_10555

8. alpha-D-glucose 1,6-phosphomutase (rxn12204_c0), EC 5.4.2.2, 2.7.5.1
   Glucose-1-phosphate ⇌ beta-D-Glucose 6-phosphate  (cytosol)
   Genes: KMAKEL_07510

9. D-Ribose 1,5-phosphomutase (rxn00778_c0), EC 5.4.2.7, 2.7.5.6
   Ribose 1-phosphate ⇌ ribose-5-phosphate  (cytosol)
   Genes: KMAKEL_07510 or KMAKEL_08225

10. alpha-D-Hexose 1-phosphate 1,6-phosphomutase (rxn02379_c0), EC 5.4.2.2, 2.7.5.1
   alpha-D-Hexose 1-phosphate ⇌ alpha-D-Hexose 6-phosphate  (cytosol)
   Genes: KMAKEL_07510

11. 1,4-alpha-glucan branching enzyme (glycogen -> bglycogen) (rxn08605_c0), EC 2.4.1.18
   branching glycogen → Glycogen  (cytosol)
   Genes: KMAKEL_07295 or KMAKEL_18125

12. D-Ribose 1,5-phosphomutase (rxn15115_c0), EC 5.4.2.7, 2.7.5.6
   Ribose 1-phosphate ⇌ alpha-D-Ribose 5-phosphate  (cytosol)
   Genes: KMAKEL_07510 or KMAKEL_08225

13. alpha-D-Glucose 6-phosphate ketol-isomerase (rxn15364_c0), EC 5.3.1.9
   6-O-phosphonato-alpha-D-glucopyranose ⇌ 6-O-phosphonato-beta-D-fructofuranose  (cytosol)
   Genes: KMAKEL_10555

14. rxn90051_c0, EC 2.4.1.21
   H2O + 4 ATP + 4 Glucose-1-phosphate → 4 ADP + 4 PPi + glycogen(n-1)  (cytosol)
   Genes: KMAKEL_14000 or KMAKEL_15630